Lipopolysaccharide Biosynthesis / Recycling in Photobacterium leiognathi ATCC 25521
Subsystem of EMBL GEMs Photobacterium leiognathi ATCC 25521, a genome-scale metabolic model of Photobacterium leiognathi ATCC 25521. It holds 50 reactions and 29 genes.
The model file names no subsystems; reactions are grouped by the subsystem or pathway that their identifiers have in BiGG, VMH, KEGG or MetaCyc, so a group may be only a fragment of its pathway.

- ATP [cytosol] + H2O [cytosol] + KDO(2)-lipid IV(A) [periplasm] → ADP [cytosol] + H+ [cytosol] + Phosphate [cytosol] + KDO(2)-lipid IV(A) [extracellular space]. KDO(2)-lipid IV A transport via ABC system (periplasm to extracellular), encoded by WP_008987872.1 and WP_045063181.1 and WP_045063182.1 and WP_045063580.1 and WP_045063581.1.
- D-Arabinose 5-phosphate + H2O + Phosphoenolpyruvate → 3-Deoxy-D-manno-octulosonate 8-phosphate + Phosphate in the cytosol. 3-deoxy -D-manno-octulosonic -acid 8-phosphate synthase (EC 2.5.1.55), encoded by WP_008986316.1.
- H2O + 3-Deoxy-D-manno-octulosonate 8-phosphate → 3-Deoxy-D-manno-2-octulosonate + Phosphate in the cytosol. 3-deoxy-manno-octulosonate-8-phosphatase (EC 3.1.3.45), no gene assigned.
- CTP + 3-Deoxy-D-manno-2-octulosonate → CMP-3-deoxy-D-manno-octulosonate + Diphosphate in the cytosol. 3-deoxy-manno-octulosonate cytidylyltransferase (EC 2.7.7.38), encoded by WP_045063030.1.
- CMP-3-deoxy-D-manno-octulosonate + 2,3,2'3'-Tetrakis(beta-hydroxymyristoyl)-D-glucosaminyl-1,6-beta-D-glucosamine 1,4'-bisphosphate → CMP + H+ + KDO-lipid IV(A) in the cytosol. 3-deoxy-D-manno-octulosonic acid transferase (EC 2.4.99.12), encoded by WP_045063334.1.
- CMP-3-deoxy-D-manno-octulosonate + KDO-lipid IV(A) → CMP + H+ + KDO(2)-lipid IV(A) in the cytosol. 3-deoxy-D-manno-octulosonic acid transferase (EC 2.4.99.13), encoded by WP_045063334.1.
- Dodecanoyl-ACP (n-C12:0ACP) + KDO(2)-lipid IV(A) → Acyl carrier protein + KDO(2)-lipid IV(A) with laurate in the cytosol. Endotoxin Synthesis (lauroyl transferase) (EC 2.3.1.241), encoded by WP_045065215.1.
- (R)-3-Hydroxytetradecanoyl-[acyl-carrier protein] + UDP-N-acetyl-D-glucosamine ⇌ Acyl carrier protein + UDP-3-O-(3-hydroxytetradecanoyl)-N-acetylglucosamine in the cytosol. UDP-N-acetylglucosamine acyltransferase (EC 2.3.1.129), encoded by WP_045065455.1.
- H2O + UDP-3-O-(3-hydroxytetradecanoyl)-N-acetylglucosamine → Acetate + UDP-3-O-(3-hydroxytetradecanoyl)-D-glucosamine in the cytosol. UDP-3-O-acetylglucosamine deacetylase (EC 3.5.1.108), encoded by WP_008987912.1.
- (R)-3-Hydroxytetradecanoyl-[acyl-carrier protein] + UDP-3-O-(3-hydroxytetradecanoyl)-D-glucosamine → Acyl carrier protein + H+ + UDP-2,3-bis(3-hydroxytetradecanoyl)glucosamine in the cytosol. UDP-3-O-(3-hydroxymyristoyl)glucosamine acyltransferase (EC 2.3.1.191), encoded by WP_045065457.1.
- 2,3-Bis(3-hydroxytetradecanoyl)-beta-D-glucosaminyl 1-phosphate + UDP-2,3-bis(3-hydroxytetradecanoyl)glucosamine → H+ + Lipid A Disaccharide + UDP in the cytosol. Lipid A disaccaride synthase (EC 2.4.1.182), encoded by WP_045065453.1.
- ATP + Lipid A Disaccharide → ADP + H+ + 2,3,2'3'-Tetrakis(beta-hydroxymyristoyl)-D-glucosaminyl-1,6-beta-D-glucosamine 1,4'-bisphosphate in the cytosol. Tetraacyldisaccharide 4'kinase (EC 2.7.1.130), encoded by WP_045063029.1.
- H2O + UDP-2,3-bis(3-hydroxytetradecanoyl)glucosamine → 2 H+ + 2,3-Bis(3-hydroxytetradecanoyl)-beta-D-glucosaminyl 1-phosphate + UMP in the cytosol. UDP-sugar hydrolase (EC 3.6.1.54), encoded by WP_045063971.1 or WP_045065611.1.
- KDO(2)-lipid IV(A) with laurate + Myristoyl-ACP (n-C14:0ACP) → Acyl carrier protein + KDO(2)-lipid (A) in the cytosol. Endotoxin Synthesis (myristoyl transferase) (EC 2.3.1.243), encoded by WP_045063326.1.
- ADP-L-glycero-D-manno-heptose + KDO(2)-lipid (A) → ADP + H+ + Heptosyl-kdo2-lipidA in the cytosol. Heptosyltransferase I (LPS core synthesis) (EC 2.4), no gene assigned.
- ADP-L-glycero-D-manno-heptose + Heptosyl-kdo2-lipidA → ADP + H+ + Heptosyl-heptosyl-kdo2-lipidA in the cytosol. Heptosyltransferase II (LPS core synthesis) (EC 2), encoded by WP_045063331.1 or WP_045063337.1.
- Heptosyl-heptosyl-kdo2-lipidA + UDPglucose → H+ + UDP + Glucosyl-heptosyl-heptosyl-kdo2-lipidA in the cytosol. Glucosyltransferase (LPS core synthesis) (glucosyl-(1->4Hep1)-heptosyl-(1->3)-heptosyl-(1->5)-kdo2-lipidA), no gene assigned.
- ADP-L-glycero-D-manno-heptose + Glucosyl-heptosyl-heptosyl-kdo2-lipidA → ADP + H+ + Heptosyl-glucosyl-heptosyl-heptosyl-kdo2-lipidA in the cytosol. Heptosyltransferase (LPS core synthesis) (heptosyl-(1->3Hep2)-glucosyl-(1->4Hep1)-heptosyl-(1->3)-heptosyl-(1->5)-kdo2-lipidA), no gene assigned.
- ATP [cytosol] + H2O [cytosol] + Heptosyl-glucosyl-heptosyl-heptosyl-kdo2-lipidA [cytosol] → ADP [cytosol] + H+ [cytosol] + Phosphate [cytosol] + Heptosyl-glucosyl-heptosyl-heptosyl-kdo2-lipidA [periplasm]. Geobacter metallireucens modelified lipid A transport via ABC system (periplasm), encoded by WP_045065242.1.
- Undecaprenyl phosphate-4-amino-4-deoxy-L-arabinose + Heptosyl-glucosyl-heptosyl-heptosyl-kdo2-lipidA → Undecaprenyl phosphate + 4-Amino-4-deoxy-L-arabinose modified core oligosaccharide lipid A (G. metallireducens, variant 1) in the periplasm. 4-amino-4-deoxy-L-arabinotransferase (LPS lipid A modification, periplasmic face of membrane)), no gene assigned.
- ATP [cytosol] + H2O [cytosol] + 4-Amino-4-deoxy-L-arabinose modified core oligosaccharide lipid A (G. metallireducens, variant 1) [periplasm] → ADP [cytosol] + H+ [cytosol] + Phosphate [cytosol] + 4-Amino-4-deoxy-L-arabinose modified core oligosaccharide lipid A (G. metallireducens, variant 1) [extracellular space]. G. metallireducens core lipid A transport via ABC system (periplasm to extracellular), no gene assigned.
- Undecaprenyl phosphate [periplasm] → Undecaprenyl phosphate [cytosol]. Undecaprenyl phosphate transport (cytoplasm to periplasm), no gene assigned.
- ATP + Heptosyl-heptosyl-kdo2-lipidA → ADP + H+ + Phospho-heptosyl-heptosyl-kdo2-lipidA in the cytosol. LPS heptose kinase I (LPS core synthesis), no gene assigned.
- ADP-L-glycero-D-manno-heptose + Phospho-heptosyl-heptosyl-kdo2-lipidA → ADP + H+ + Heptosyl-phospho-heptosyl-heptosyl-kdo2-lipidA in the cytosol. Heptosyltransferase III (LPS core synthesis), encoded by WP_045063337.1.
- ATP + Heptosyl-phospho-heptosyl-heptosyl-kdo2-lipidA → ADP + H+ + Phospho-heptosyl-phospho-heptosyl-heptosyl-kdo2-lipidA in the cytosol. LPS heptose kinase II (LPS core synthesis), no gene assigned.
- CMP-3-deoxy-D-manno-octulosonate + Phospho-heptosyl-phospho-heptosyl-heptosyl-kdo2-lipidA → CMP + H+ + Kdo-phospho-heptosyl-phospho-heptosyl-heptosyl-kdo2-lipidA in the cytosol. 3-deoxy-D-manno-octulosonic acid transferase III (LPS core biosynthesis), no gene assigned.
- DTDP-L-rhamnose + Kdo-phospho-heptosyl-phospho-heptosyl-heptosyl-kdo2-lipidA → DTDP + H+ + Inner core oligosaccharide lipid A (E coli) in the cytosol. Rhamnosyltransferase I (LPS core biosynthesis), no gene assigned.
- Inner core oligosaccharide lipid A (E coli) + UDPglucose → Glucosyl-inner core oligosaccharide lipid A + H+ + UDP in the cytosol. Glucosyltransferase I (LPS core synthesis), no gene assigned.
- Glucosyl-inner core oligosaccharide lipid A + UDPglucose → Galactosyl-glucosyl-inner core oligosaccharide lipid A + H+ + UDP in the cytosol. Galactosyltransferase I (LPS core synthesis), no gene assigned.
- Galactosyl-glucosyl-inner core oligosaccharide lipid A + UDPglucose → Glucosyl-galactosyl-glucosyl-inner core oligosaccharide lipid A + H+ + UDP in the cytosol. Glucosyltransferase II (LPS core synthesis), no gene assigned.
- Glucosyl-galactosyl-glucosyl-inner core oligosaccharide lipid A + UDPglucose → Glucosyl-glucosyl-galactosyl-glucosyl-inner core oligosaccharide lipid A + H+ + UDP in the cytosol. Glucosyltransferase III (LPS core synthesis), no gene assigned.
- ADP-L-glycero-D-manno-heptose + Glucosyl-glucosyl-galactosyl-glucosyl-inner core oligosaccharide lipid A → ADP + Core oligosaccharide lipid A + H+ in the cytosol. Heptosyltransferase IV (LPS core synthesis) (EC 2.4.1.56), no gene assigned.
- ATP [cytosol] + Core oligosaccharide lipid A [cytosol] + H2O [cytosol] → ADP [cytosol] + H+ [cytosol] + Phosphate [cytosol] + Core oligosaccharide lipid A [periplasm]. Core oligosaccharide lipid A transport via ABC system (periplasm), encoded by WP_008986782.1.
- ATP [cytosol] + H2O [cytosol] + Core oligosaccharide lipid A [periplasm] → ADP [cytosol] + H+ [cytosol] + Phosphate [cytosol] + Core oligosaccharide lipid A [extracellular space]. Core oligosaccharide lipid A transport via ABC system (periplasm to extracellular), encoded by WP_008987872.1 and WP_045063181.1 and WP_045063182.1 and WP_045063580.1 and WP_045063581.1.
- ATP [cytosol] + H2O [cytosol] + KDO(2)-lipid (A) [cytosol] → ADP [cytosol] + H+ [cytosol] + Phosphate [cytosol] + KDO(2)-lipid (A) [periplasm]. Lipid A transport via ABC system (periplasm), encoded by WP_008986782.1 or WP_045065242.1.
- ATP [cytosol] + H2O [cytosol] + KDO(2)-lipid (A) [periplasm] → ADP [cytosol] + H+ [cytosol] + Phosphate [cytosol] + KDO(2)-lipid (A) [extracellular space]. Lipid A transport via ABC system (periplasm to extracellular), encoded by WP_008987872.1 and WP_045063181.1 and WP_045063182.1 and WP_045063580.1 and WP_045063581.1.
- KDO(2)-lipid (A) + Phosphatidylethanolamine (dioctadec-11-enoyl, n-C18:1) → 1,2-Diacyl-sn-glycerol (dioctadec-11-enoyl, n-C18:1) + Phosphoethanolamine KDO(2)-lipid (A) in the periplasm. Phosphoethanolamine transferase (c-C16:1), encoded by WP_045063106.1 or WP_045066080.1.
- ATP [cytosol] + H2O [cytosol] + Phosphoethanolamine KDO(2)-lipid (A) [periplasm] → ADP [cytosol] + H+ [cytosol] + Phosphate [cytosol] + Phosphoethanolamine KDO(2)-lipid (A) [extracellular space]. Phosphoethanolamine lipid A transport via ABC system (periplasm to extracellular), encoded by WP_008987872.1 and WP_045063181.1 and WP_045063182.1 and WP_045063580.1 and WP_045063581.1.
- Cis-hexadec-9-enoyl-[acyl-carrier protein] (n-C16:1) + KDO(2)-lipid IV(A) → Acyl carrier protein + KDO(2)-lipid IV(A) with palmitoleoyl in the cytosol. Endotoxin Synthesis (palmitoleoyl ACP), no gene assigned.
- KDO(2)-lipid IV(A) with palmitoleoyl + Myristoyl-ACP (n-C14:0ACP) → Acyl carrier protein + Cold adapted KDO(2)-lipid (A) in the cytosol. Endotoxin Synthesis (myristoyl transferase), encoded by WP_045063326.1.
- ATP [cytosol] + H2O [cytosol] + Cold adapted KDO(2)-lipid (A) [cytosol] → ADP [cytosol] + H+ [cytosol] + Phosphate [cytosol] + Cold adapted KDO(2)-lipid (A) [periplasm]. Lipid (cold) A transport via ABC system (periplasm), encoded by WP_008986782.1.
- ATP [cytosol] + H2O [cytosol] + Cold adapted KDO(2)-lipid (A) [periplasm] → ADP [cytosol] + H+ [cytosol] + Phosphate [cytosol] + Cold adapted KDO(2)-lipid (A) [extracellular space]. Cold lipid A transport via ABC system (periplasm to extracellular), encoded by WP_008987872.1 and WP_045063181.1 and WP_045063182.1 and WP_045063580.1 and WP_045063581.1.
- Sedoheptulose 7-phosphate → D-Glycero-D-manno-heptose 7-phosphate in the cytosol. Sedoheptulose 7-phosphate isomerase (EC 5.3.1.28), encoded by WP_008987894.1 or WP_023933349.1 or WP_045062343.1.
- ATP + D-Glycero-D-manno-heptose 7-phosphate → ADP + D-Glycero-D-manno-heptose 1,7-bisphosphate + H+ in the cytosol. D-glycero-D-manno-heptose 7-phosphate kinase, encoded by WP_045063562.1.
- D-Glycero-D-manno-heptose 1,7-bisphosphate + H2O → D-Glycero-D-manno-heptose 1-phosphate + Phosphate in the cytosol. D-glycero-D-manno-heptose 1,7-bisphosphate phosphatase, encoded by WP_045065439.1.
- ATP + D-Glycero-D-manno-heptose 1-phosphate + H+ → ADP-D-glycero-D-manno-heptose + Diphosphate in the cytosol. D-glycero-D-manno-hepose 1-phosphate adenyltransferase (EC 2.7.7.70), encoded by WP_045063562.1.
- ADP-D-glycero-D-manno-heptose → ADP-L-glycero-D-manno-heptose in the cytosol. ADP-D-glycero-D-manno-heptose epimerase (EC 5.1.3.20), encoded by WP_045063324.1.
- NAD+ + UDP-D-glucuronate → CO2 + NADH + UDP-4-keto-pyranose in the cytosol. UDP-glucuronate C-4'' decarboxylase (EC 1.1.1.305), no gene assigned.
- L-Glutamate + UDP-4-keto-pyranose ⇌ 2-Oxoglutarate + Uridine 5''-diphospho-{beta}-4-deoxy-4-amino-L-arabinose in the cytosol. UDP-4''-ketopentose:UDP-4-amino-4-deoxy-L-arabinose aminotransferase (EC 2.6.1.87), no gene assigned.
- Undecaprenyl phosphate-4-amino-4-deoxy-L-arabinose [cytosol] → Undecaprenyl phosphate-4-amino-4-deoxy-L-arabinose [periplasm]. Transport (cytoplasm to periplasm), no gene assigned.